EMBL GEMs Bacteroides graminisolvens DSM 19988 JCM 15093: Membrane Lipid Metabolism
Organism: Bacteroides graminisolvens DSM 19988 JCM 15093
14 reactions and 9 genes.
The model file names no subsystems; reactions are grouped by the subsystem or pathway that their identifiers have in BiGG, VMH, KEGG or MetaCyc, so a group may be only a fragment of its pathway.

reaction | equation | compartment | EC | gene rule | PMID
ACCOAC: Acetyl-CoA carboxylase | Acetyl-CoA + ATP + Bicarbonate → ADP + H+ + Malonyl-CoA + Phosphate | cytosol | 6.4.1.2 | WP_024996589.1 and WP_024997530.1 | -
MCOATA: Malonyl-CoA-ACP transacylase | Acyl carrier protein + Malonyl-CoA ⇌ CoA + Malonyl-[acyl-carrier protein] | cytosol | 2.3.1.86 | WP_024996966.1 or (WP_024995436.1 and WP_024996966.1) | -
KAS14: Beta-ketoacyl-ACP synthase | Acetyl-ACP + H+ + Malonyl-[acyl-carrier protein] → Acyl carrier protein + Acetoacetyl-ACP + CO2 | cytosol | 2.3.1.86 | WP_024995437.1 or WP_024997438.1 or WP_024997564.1 | -
ACOATA: Acetyl-CoA ACP transacylase | Acyl carrier protein + Acetyl-CoA ⇌ Acetyl-ACP + CoA | cytosol | 2.3.1.86 | WP_024995437.1 or WP_024997438.1 or WP_024997564.1 | -
KAS15: Beta-ketoacyl-ACP synthase (2) | Acetyl-CoA + H+ + Malonyl-[acyl-carrier protein] → Acetoacetyl-ACP + CO2 + CoA | cytosol | 2.3.1.180 | WP_024995437.1 or WP_024997438.1 or WP_024997564.1 | -
KAS16: 3-hydroxy-myristoyl-ACP synthesis | Dodecanoyl-ACP (n-C12:0ACP) + 2 H+ + Malonyl-[acyl-carrier protein] + NADPH → (R)-3-Hydroxytetradecanoyl-[acyl-carrier protein] + Acyl carrier protein + CO2 + NADP+ | cytosol | - | WP_024995437.1 and WP_081698279.1 | -
MACPD: Malonyl-ACP decarboxylase | H+ + Malonyl-[acyl-carrier protein] → Acetyl-ACP + CO2 | cytosol | 4.1.1.87 | WP_024995437.1 or WP_024997438.1 or WP_024997564.1 | -
ACOAD1f: Acyl-CoA dehydrogenase (butanoyl-CoA) | Butanoyl-CoA + FAD ⇌ Crotonoyl-CoA + FADH2 | cytosol | 1.3.99.3 | WP_024997236.1 | -
ACOAD2f: Acyl-CoA dehydrogenase (hexanoyl-CoA) | FAD + Hexanoyl-CoA (n-C6:0CoA) ⇌ FADH2 + Trans-Hex-2-enoyl-CoA | cytosol | 1.3.99.3 | WP_024997236.1 | -
ACOAD4f: Acyl-CoA dehydrogenase (decanoyl-CoA) | Decanoyl-CoA (n-C10:0CoA) + FAD ⇌ Trans-Dec-2-enoyl-CoA + FADH2 | cytosol | 1.3.99.3 | WP_024997236.1 | -
ACOAD6f: Acyl-CoA dehydrogenase (tetradecanoyl-CoA) | FAD + Tetradecanoyl-CoA (n-C14:0CoA) ⇌ FADH2 + Trans-Tetradec-2-enoyl-CoA | cytosol | 1.3.99.3 | WP_024997236.1 | -
ACOAD7f: Acyl-CoA dehydrogenase (hexadecanoyl-CoA) | FAD + Palmitoyl-CoA (n-C16:0CoA) ⇌ FADH2 + Trans-Hexadec-2-enoyl-CoA | cytosol | 1.3.99.3 | WP_024997236.1 | -
ACOAD8f: Acyl-CoA dehydrogenase (octadecanoyl-CoA) | FAD + Stearoyl-CoA (n-C18:0CoA) ⇌ FADH2 + Trans-Octadec-2-enoyl-CoA | cytosol | - | WP_024997236.1 | -
CTECOAI8: 3-cis-2-trans-enoyl-CoA isomerase | Octadecenoyl-CoA (n-C18:1CoA) ⇌ Trans-Octadec-2-enoyl-CoA | cytosol | 5.3.3.8 | - | -

Genes: WP_024996589.1, WP_024997530.1, WP_024997236.1, WP_024995437.1, WP_024997438.1, WP_024997564.1, WP_081698279.1, WP_024996966.1, WP_024995436.1